L-phenylalanine biosynthesis II in an organism or community that the file does not name
Subsystem of GCA_014931415.1 (dienerlab/2026_strain_course), a genome-scale metabolic model of an organism or community that the file does not name. It holds 4 reactions and 5 genes.

1. L-arogenate hydro-lyase (decarboxylating; L-phenylalanine-forming), EC 4.2.1.51
   H+ + Pretyrosine → H2O + CO2 + L-Phenylalanine  (cytosol)
   Genes: CP063121_1_1122

2. Chorismate pyruvatemutase, EC 5.4.99.5
   Chorismate → Prephenate  (cytosol)
   Genes: CP063121_1_1122 or CP063121_1_1496 or CP063121_1_34

3. prephenate hydro-lyase (decarboxylating; phenylpyruvate-forming), EC 4.2.1.51
   H+ + Prephenate → H2O + CO2 + Phenylpyruvate  (cytosol)
   Genes: CP063121_1_1122

4. L-arogenate:2-oxoglutarate aminotransferase, EC 2.6.1.1, 2.6.1.57, 2.6.1.27
   Oxaloacetate + Pretyrosine ⇌ L-Aspartate + Prephenate  (cytosol)
   Genes: CP063121_1_1202 or CP063121_1_1426

Genes: CP063121_1_1122, CP063121_1_1496, CP063121_1_34, CP063121_1_1202, CP063121_1_1426